SRR9222136.asm1 (Gibbons-Lab/2021_microbiome_course_data): Membrane bioenergetics
Organism: an organism or community that the file does not name
3 reactions and 5 genes.
The model file names no subsystems; reactions are grouped by the subsystem or pathway that their identifiers have in BiGG, VMH, KEGG or MetaCyc, so a group may be only a fragment of its pathway.

1. Menaquinol oxidase  71 protons
   2 H+ [cytosol] + Menaquinol 7 [cytosol] + 0.5 O2 [cytosol] -> H2O [cytosol] + 2 H+ [extracellular space] + Menaquinone 7 [cytosol]
   Genes: k141_34_16 or (k141_13_26 and k141_34_16 and k141_53_1)

2. FMN reductase  NADPH dependent
   FMN C17H19N4O9P + H+ + NADPH -> Flavin mononucleotide reduced C17H21N4O9P + NADP+  (cytosol)
   Genes: k141_36_82

3. Nitrate reductase
   2 H+ [cytosol] + Menaquinol 7 [cytosol] + Nitrate [cytosol] -> H2O [cytosol] + 2 H+ [extracellular space] + Menaquinone 7 [cytosol] + Nitrite [cytosol]
   Genes: k141_49_6

Genes: k141_34_16, k141_13_26, k141_53_1, k141_36_82, k141_49_6